One subsystem of allOutput (diCenzo-GC/S_meliloti_pSymA_swapping), a genome-scale metabolic model of an organism or community that the file does not name: 50 reactions and 41 genes.
The model file names no subsystems; reactions are grouped by the subsystem or pathway that their identifiers have in BiGG, VMH, KEGG or MetaCyc, so a group may be only a fragment of its pathway.

1. ATP:nucleoside-diphosphate phosphatransferase, EC 2.7.4.6
   ATP + UDP <-> ADP + UTP  (cytosol)
   Genes: Annotated_BL225C.CDS.7930

2. UTP:ammonia ligase(ADP-forming), EC 6.3.4.2
   ATP + NH3 + UTP <-> 2 H+ + Phosphate + ADP + CTP  (cytosol)
   Genes: Annotated_BL225C.CDS.8209

3. CTP aminohydrolase, EC 3.5.4.13
   H2O + H+ + CTP -> NH3 + UTP  (cytosol)
   Genes: Annotated_BL225C.CDS.7291

4. UTP:ammonia ligase(ADP-forming), EC 6.3.4.2
   H2O + ATP + L-Glutamine + UTP -> 2 H+ + Phosphate + ADP + L-Glutamate + CTP  (cytosol)
   Genes: Annotated_BL225C.CDS.8209

5. ATP:nucleoside-diphosphate phosphatransferase, EC 2.7.4.6
   ATP + CDP <-> ADP + CTP  (cytosol)
   Genes: Annotated_BL225C.CDS.7930

6. Cytidine-5'-monophosphate phosphohydrolase, EC 3.1.3.5, 3.1.3.91
   H2O + CMP -> H+ + Phosphate + Cytidine  (cytosol)
   Genes: Annotated_BL225C.CDS.9766

7. ITP:cytidine 5'-phosphotransferase, EC 2.7.1.48
   Cytidine + ITP <-> CMP + IDP  (cytosol)
   Genes: Annotated_BL225C.CDS.10495

8. Cytidine aminohydrolase, EC 3.5.4.5
   H2O + H+ + Cytidine -> NH3 + Uridine  (cytosol)
   Genes: Annotated_BL225C.CDS.10373

9. ATP:CMP phosphotransferase, EC 2.7.4.14, 2.7.4.25
   ATP + CMP <-> ADP + CDP  (cytosol)
   Genes: Annotated_BL225C.CDS.10495

10. Ribonucleotide reductase: CDP, EC 1.17.4.1
   trdrd + CDP -> H2O + trdox + dCDP  (cytosol)
   Genes: Annotated_BL225C.CDS.8363

11. ATP:CMP phosphotransferase, EC 2.7.4.14, 2.7.4.25
   ATP + dCMP <-> ADP + dCDP  (cytosol)
   Genes: Annotated_BL225C.CDS.10495

12. ATP:nucleoside-diphosphate phosphatransferase, EC 2.7.4.6
   ATP + dCDP <-> ADP + dCTP  (cytosol)
   Genes: Annotated_BL225C.CDS.7930

13. dCTP aminohydrolase, EC 3.5.4.13
   H2O + H+ + dCTP <-> NH3 + dUTP  (cytosol)
   Genes: Annotated_BL225C.CDS.7291

14. dUTP nucleotidohydrolase, EC 3.6.1.19, 3.6.1.23
   H2O + dUTP -> PPi + dUMP  (cytosol)
   Genes: Annotated_BL225C.CDS.3738 or Annotated_BL225C.CDS.8239

15. ATP:dTMP phosphotransferase, EC 2.7.4.4, 2.7.4.9
   ATP + dUMP <-> ADP + dUDP  (cytosol)
   Genes: Annotated_BL225C.CDS.8269

16. ATP:nucleoside-diphosphate phosphatransferase, EC 2.7.4.6
   ATP + dUDP <-> ADP + dUTP  (cytosol)
   Genes: Annotated_BL225C.CDS.7930

17. ATP:deoxyuridine 5'-phosphotransferase, EC 2.7.1.21
   ATP + Deoxyuridine <-> ADP + dUMP  (cytosol)
   Genes: Annotated_BL225C.CDS.9355

18. 5,10-Methylenetetrahydrofolate:dUMP C-methyltransferase, EC 2.1.1.45
   5-10-Methylenetetrahydrofolate + dUMP -> Dihydrofolate + dTMP  (cytosol)
   Genes: Annotated_BL225C.CDS.9080

19. ATP:thymidine 5'-phosphotransferase, EC 2.7.1.21
   ATP + Thymidine <-> ADP + dTMP  (cytosol)
   Genes: Annotated_BL225C.CDS.9355

20. Thymidylate 5'-phosphohydrolase, EC 3.1.3.35, 3.1.3.5
   H2O + dTMP -> H+ + Phosphate + Thymidine  (cytosol)
   Genes: Annotated_BL225C.CDS.9766

21. Thymidine:orthophosphate deoxyribosyltransferase, EC 2.4.2.2, 2.4.2.4
   H+ + Phosphate + Thymidine <-> Thymine + deoxyribose-1-phosphate  (cytosol)
   Genes: Annotated_BL225C.CDS.10375

22. 5,6-Dihydrothymine:NADP+ oxidoreductase, EC 1.3.1.2
   NADP + Dihydrothymine <-> NADPH + H+ + Thymine  (cytosol)
   Genes: Annotated_BL225C.CDS.9405

23. deoxyuridine:orthophosphate 2-deoxy-D-ribosyltransferase, EC 2.4.2.1, 2.4.2.23, 2.4.2.3
   H+ + Phosphate + Deoxyuridine <-> Uracil + deoxyribose-1-phosphate  (cytosol)
   Genes: Annotated_BL225C.CDS.7613 or Annotated_BL225C.CDS.10374

24. UMP:pyrophosphate phosphoribosyltransferase, EC 2.4.2.9
   PPi + UMP <-> PRPP + Uracil  (cytosol)
   Genes: Annotated_BL225C.CDS.10376

25. 5,6-Dihydrouracil:NADP+ oxidoreductase, EC 1.3.1.2
   NADP + Hydrouracil <-> NADPH + H+ + Uracil  (cytosol)
   Genes: Annotated_BL225C.CDS.9405

26. Uracil hydro-lyase (adding D-ribose 5-phosphate), EC 3.2.-.-, 4.2.1.70
   ribose-5-phosphate + Uracil -> H2O + Pseudouridine 5'-phosphate  (cytosol)
   Genes: Annotated_BL225C.CDS.7202 or Annotated_BL225C.CDS.10482

27. Orotidine-5'-phosphate:pyrophosphate phosphoribosyltransferase, EC 2.4.2.10
   PRPP + Orotate -> PPi + Orotidylic acid  (cytosol)
   Genes: Annotated_BL225C.CDS.7264

28. Orotidine-5'-phosphate carboxy-lyase, EC 4.1.1.23
   H+ + Orotidylic acid -> UMP + CO2  (cytosol)
   Genes: Annotated_BL225C.CDS.10573

29. ATP:nucleoside-phosphate phosphotransferase, EC 2.7.4.14, 2.7.4.22, 2.7.4.4
   ATP + UMP <-> ADP + UDP  (cytosol)
   Genes: Annotated_BL225C.CDS.8269

30. Uridine 5'-monophosphate phosphohydrolase, EC 3.1.3.5
   H2O + UMP -> H+ + Phosphate + Uridine  (cytosol)
   Genes: Annotated_BL225C.CDS.9766

31. ATP:dTMP phosphotransferase, EC 2.7.4.12, 2.7.4.13, 2.7.4.9
   ATP + dTMP <-> ADP + dTDP  (cytosol)
   Genes: Annotated_BL225C.CDS.8418

32. ATP:nucleoside-diphosphate phosphatransferase, EC 2.7.4.6
   ATP + dTDP <-> ADP + TTP  (cytosol)
   Genes: Annotated_BL225C.CDS.7930

33. 5'-nucleotidase (dUMP), EC 3.1.3.5
   H2O + dUMP -> H+ + Phosphate + Deoxyuridine  (cytosol)
   Genes: Annotated_BL225C.CDS.9766 or Annotated_BL225C.CDS.8305

34. TRDR, EC 1.6.4.5, 1.8.1.9
   NADPH + H+ + trdox <-> NADP + trdrd  (cytosol)
   Genes: (Annotated_BL225C.CDS.8375 or Annotated_BL225C.CDS.10602) or (Annotated_BL225C.CDS.10658 or Annotated_BL225C.CDS.11442)

35. Ribonucleotide reductase: UDP, EC 1.17.4.1
   UDP + trdrd -> H2O + dUDP + trdox  (cytosol)
   Genes: Annotated_BL225C.CDS.8363

36. Carbon-dioxide:L-glutamine amido-ligase (ADP-forming,, EC 6.3.5.5
   H2O + 2 ATP + H2CO3 + L-Glutamine -> H+ + Phosphate + 2 ADP + L-Glutamate + Carbamoylphosphate  (cytosol)
   Genes: Annotated_BL225C.CDS.9280 and (Annotated_BL225C.CDS.12657 or Annotated_BL225C.CDS.8384)

37. Carbamoyl-phosphate:L-aspartate carbamoyltransferase, EC 2.1.3.2
   L-Aspartate + Carbamoylphosphate -> 2 H+ + Phosphate + N-Carbamoyl-L-aspartate  (cytosol)
   Genes: Annotated_BL225C.CDS.8070

38. (S)-Dihydroorotate amidohydrolase, EC 3.5.2.3
   H2O + S-Dihydroorotate <-> H+ + N-Carbamoyl-L-aspartate  (cytosol)
   Genes: Annotated_BL225C.CDS.8069 or Annotated_BL225C.CDS.7263

39. P1,P4-Bis(5'-nucleosyl)-tetraphosphate nucleotidohydrolase, EC 3.6.1.17
   H2O + UppppU -> UMP + UTP  (cytosol)
   Genes: Annotated_BL225C.CDS.8262

40. Cytosine aminohydrolase, EC 3.5.4.1
   H2O + H+ + Cytosine -> NH3 + Uracil  (cytosol)
   Genes: Annotated_BL225C.CDS.9556 or Annotated_BL225C.CDS.13246 or Annotated_BL225C.CDS.10909

41. 5-Methylcytosine aminohydrolase, EC 3.5.4.1
   H2O + H+ + 5-Methylcytosine -> NH3 + Thymine  (cytosol)
   Genes: Annotated_BL225C.CDS.9556 or Annotated_BL225C.CDS.13246 or Annotated_BL225C.CDS.10909

42. 2'-Deoxycytidine 5'-monophosphate phosphohydrolase, EC 3.1.3.-, 3.1.3.5
   H2O + dCMP -> H+ + Phosphate + Deoxycytidine  (cytosol)
   Genes: Annotated_BL225C.CDS.9766

43. Deoxycytidine aminohydrolase, EC 3.5.4.14, 3.5.4.5
   H2O + H+ + Deoxycytidine -> NH3 + Deoxyuridine  (cytosol)
   Genes: Annotated_BL225C.CDS.10373

44. (S)-Dihydroorotate:oxygen oxidoreductase, EC 1.3.3.1, 1.3.98.1
   O2 + S-Dihydroorotate -> H2O2 + Orotate  (cytosol)
   Genes: Annotated_BL225C.CDS.7316

45. 5,6-Dihydrouracil amidohydrolase, EC 3.5.2.2
   H2O + Hydrouracil -> H+ + 3-Ureidopropanoate  (cytosol)
   Genes: Annotated_BL225C.CDS.9411

46. N-Carbamoyl-beta-alanine amidohydrolase, EC 3.5.1.6
   H2O + 2 H+ + 3-Ureidopropanoate -> CO2 + NH3 + beta-Alanine  (cytosol)
   Genes: Annotated_BL225C.CDS.9410

47. 5,6-Dihydrothymine amidohydrolase, EC 3.5.2.2
   H2O + Dihydrothymine -> H+ + 3-Ureidoisobutyrate  (cytosol)
   Genes: Annotated_BL225C.CDS.9411

48. 3-Ureidoisobutyrate amidohydrolase, EC 3.5.1.6
   H2O + 2 H+ + 3-Ureidoisobutyrate -> CO2 + NH3 + 3-Aminoisobutanoate  (cytosol)
   Genes: Annotated_BL225C.CDS.9410

49. 2',3'-Cyclic UMP 3'-nucleotidohydrolase, EC 3.1.4.16
   H2O + 2',3'-Cyclic UMP -> 3'-UMP  (cytosol)
   Genes: Annotated_BL225C.CDS.8509

50. 2',3'-Cyclic CMP 3'-nucleotidohydrolase, EC 3.1.4.16
   H2O + 2',3'-Cyclic CMP -> 3'-CMP  (cytosol)
   Genes: Annotated_BL225C.CDS.8509

Subsystem: Pyrimidine metabolism